One subsystem of all_models_refined (auz107/DS_Lab), a genome-scale metabolic model of Leishmania major: 3 reactions and 5 genes.

- R 3 Hydroxybutanoyl CoA ⇌ S 3 Hydroxybutyryl CoA in the mitochondrion. 3-hydroxybutyryl-CoA epimerase, encoded by LmjF26.1550.
- Acetoacetate + Succinyl CoA ⇌ Acetoacetyl CoA + Succinate in the mitochondrion. 3-oxoacid CoA-transferase (Succinyl-CoA: acetoacetate), encoded by LmjF30.1930 or LmjF30.1940 or LmjF33.2340.
- H2O + NADP+ + Succinic semialdehyde ⇌ 2 H + Nicotinamide adenine dinucleotide phosphate reduced + Succinate in the mitochondrion. succinate-semialdehyde dehydrogenase (NADP), encoded by LmjF36.1760.

Genes: LmjF26.1550, LmjF30.1930, LmjF30.1940, LmjF33.2340, LmjF36.1760

Subsystem: *Butanoate metabolism